# Butanoate metabolism - Bacillus sp. KICET-1
KEGG pathway baki00650
Organism: Bacillus sp. KICET-1
The steps and any description are KEGG's general ones. This genome's genes are matched to them by orthology.
Only part of this genome's gene assignments is listed here.
Class: Metabolism > Carbohydrate metabolism

## Reactions
* Pyruvate => (S)-2-Acetolactate. (S)-2-Acetolactate + CO2 <=> 2 Pyruvate (R00226, EC 2.2.1.6). Catalysed by acetolactate synthase I/III small subunit: ilvN (OVA33_11065).
